Pathway: Microbial metabolism in diverse environments - Lysobacter antibioticus ATCC 29479 (part 2 of 2)
KEGG pathway laq01120
Organism: Lysobacter antibioticus ATCC 29479 (Prokaryotes > Bacteria > other Gammaproteobacteria > Lysobacter)
Projected from a reference pathway through KEGG orthologs, so not all of it need apply to this organism.

Further reactions
L-Glutamate <=> L-Glutamyl-tRNA(Glu). tRNA(Glu) + L-Glutamate + ATP <=> L-Glutamyl-tRNA(Glu) + Diphosphate + AMP (R05578, EC 6.1.1.17). Catalysed by glutamyl-tRNA synthetase: gltX (GLA29479_987).
L-Glutamyl-tRNA(Glu) <=> (S)-4-Amino-5-oxopentanoate. L-Glutamyl-tRNA(Glu) + NADPH + H+ <=> (S)-4-Amino-5-oxopentanoate + tRNA(Glu) + NADP+ (R04109, EC 1.2.1.70). Catalysed by glutamyl-tRNA reductase: hemA (GLA29479_3549).
(S)-4-Amino-5-oxopentanoate <=> 5-Aminolevulinate. 5-Aminolevulinate <=> (S)-4-Amino-5-oxopentanoate (R02272, EC 5.4.3.8). Catalysed by glutamate-1-semialdehyde 2,1-aminomutase: hemL (GLA29479_3423).
5-Aminolevulinate <=> Porphobilinogen. 2 5-Aminolevulinate <=> Porphobilinogen + 2 H2O (R00036, EC 4.2.1.24). Catalysed by porphobilinogen synthase: hemB (GLA29479_3243).
Porphobilinogen <=> Hydroxymethylbilane. 4 Porphobilinogen + H2O <=> Hydroxymethylbilane + 4 Ammonia (R00084, EC 2.5.1.61). Catalysed by hydroxymethylbilane synthase: hemC (GLA29479_3964).
Hydroxymethylbilane <=> Uroporphyrinogen III. Hydroxymethylbilane <=> Uroporphyrinogen III + H2O (R03165, EC 4.2.1.75). Catalysed by uroporphyrinogen-III synthase: hemD (GLA29479_4991).
Uroporphyrinogen III <=> Precorrin 2. 2 S-Adenosyl-L-methionine + Uroporphyrinogen III <=> 2 S-Adenosyl-L-homocysteine + Precorrin 2 (R03194, EC 2.1.1.107). Catalysed by uroporphyrin-III C-methyltransferase / precorrin-2 dehydrogenase / sirohydrochlorin ferrochelatase: cysG (GLA29479_678); uroporphyrin-III C-methyltransferase: cobA (GLA29479_1794); uroporphyrin-III C-methyltransferase: GLA29479_5227.
Precorrin 2 <=> Sirohydrochlorin. Precorrin 2 + NAD+ <=> Sirohydrochlorin + NADH + H+ (R03947, EC 1.3.1.76). Catalysed by uroporphyrin-III C-methyltransferase / precorrin-2 dehydrogenase / sirohydrochlorin ferrochelatase: cysG.
Isocitrate <=> Glyoxylate. Isocitrate <=> Succinate + Glyoxylate (R00479, EC 4.1.3.1). Catalysed by isocitrate/methylisocitrate lyase: aceA.
Isocitrate <=> 2-Oxoglutarate. Isocitrate + NAD+ <=> 2-Oxoglutarate + CO2 + NADH + H+ (R00709, EC 1.1.1.41). Catalysed by isocitrate dehydrogenase (NAD+): GLA29479_3849.
3-Phospho-D-glycerate <=> 3-Phosphonooxypyruvate. 3-Phospho-D-glycerate + NAD+ <=> 3-Phosphonooxypyruvate + NADH + H+ (R01513, EC 1.1.1.95). Catalysed by D-3-phosphoglycerate dehydrogenase / 2-oxoglutarate reductase: serA (GLA29479_999).
D-Fructose 6-phosphate <=> D-Fructose 1,6-bisphosphate. Diphosphate + D-Fructose 6-phosphate <=> Orthophosphate + D-Fructose 1,6-bisphosphate (R00764, EC 2.7.1.90). Catalysed by ATP-dependent phosphofructokinase / diphosphate-dependent phosphofructokinase: GLA29479_3436.
D-Ribose 5-phosphate <=> 5-Phospho-alpha-D-ribose 1-diphosphate. ATP + D-Ribose 5-phosphate <=> AMP + 5-Phospho-alpha-D-ribose 1-diphosphate (R01049, EC 2.7.6.1). Catalysed by ribose-phosphate pyrophosphokinase: prs (GLA29479_5205).
Hydrogen sulfide + O-Acetyl-L-serine <=> Acetate + L-Cysteine. O-Acetyl-L-serine + Hydrogen sulfide <=> L-Cysteine + Acetate (R00897, EC 2.5.1.47). Catalysed by cysteine synthase: cysK (GLA29479_1921), cysK (GLA29479_679).
L-Serine <=> 5,10-Methylenetetrahydromethanopterin. L-Serine + 5,6,7,8-Tetrahydromethanopterin <=> 5,10-Methylenetetrahydromethanopterin + Glycine + H2O (R09099, EC 2.1.2.1). Catalysed by glycine hydroxymethyltransferase: glyA2.
2-Phospho-D-glycerate <=> 3-Phospho-D-glycerate (R01518, EC 5.4.2.12). Catalysed by 2,3-bisphosphoglycerate-independent phosphoglycerate mutase: gpmI (GLA29479_4023).
alpha-D-Glucose 6-phosphate <=> beta-D-Fructose 6-phosphate (R02740, EC 5.3.1.9). Catalysed by glucose-6-phosphate isomerase: pgi.
Homogentisate <=> 4-Maleylacetoacetate. Homogentisate + Oxygen <=> 4-Maleylacetoacetate (R02519, EC 1.13.11.5). Catalysed by homogentisate 1,2-dioxygenase: hmgA (GLA29479_2133).
4-Maleylacetoacetate <=> 4-Fumarylacetoacetate (R03181, EC 5.2.1.2). Catalysed by maleylacetoacetate isomerase: maiA (GLA29479_2089).
3-Fumarylpyruvate <=> Fumarate + Pyruvate. 3-Fumarylpyruvate + H2O <=> Fumarate + Pyruvate (R01085, EC 3.7.1.20). Catalysed by fumarylpyruvate hydrolase: GLA29479_1913.
3,4-Dihydroxybenzoate <=> 3-Carboxy-cis,cis-muconate. 3,4-Dihydroxybenzoate + Oxygen <=> 3-Carboxy-cis,cis-muconate (R01631, EC 1.13.11.3). Catalysed by protocatechuate 3,4-dioxygenase, beta subunit: GLA29479_2617.
4-Hydroxybenzoate <=> 4-Hydroxybenzoyl-CoA. 4-Hydroxybenzoyl-CoA + H2O <=> 4-Hydroxybenzoate + CoA (R01301, EC 3.1.2.23). Catalysed by 4-hydroxybenzoyl-CoA thioesterase: GLA29479_2644.
S-(Hydroxymethyl)glutathione <=> S-Formylglutathione. S-(Hydroxymethyl)glutathione + NAD+ <=> S-Formylglutathione + NADH + H+ (R06983, EC 1.1.1.284). Catalysed by S-(hydroxymethyl)glutathione dehydrogenase / alcohol dehydrogenase: GLA29479_2590.
S-Formylglutathione <=> Formate. S-Formylglutathione + H2O <=> Formate + Glutathione (R00527, EC 3.1.2.12). Catalysed by S-formylglutathione hydrolase: fghA (GLA29479_2588).
D-Gluconic acid <=> 2-Keto-D-gluconic acid. D-Gluconic acid + NADP+ <=> 2-Keto-D-gluconic acid + NADPH + H+ (R01739, EC 1.1.1.215). Catalysed by glyoxylate/hydroxypyruvate/2-ketogluconate reductase: GLA29479_185.
2-Dehydro-3-deoxy-D-gluconate <=> (4S)-4,6-Dihydroxy-2,5-dioxohexanoate. 2-Dehydro-3-deoxy-D-gluconate + NAD+ <=> (4S)-4,6-Dihydroxy-2,5-dioxohexanoate + NADH + H+ (R01542, EC 1.1.1.127). Catalysed by 2-dehydro-3-deoxy-D-gluconate 5-dehydrogenase: kduD (GLA29479_2988).
L-Aspartate 4-semialdehyde <=> (2S,4S)-4-Hydroxy-2,3,4,5-tetrahydrodipicolinate. L-Aspartate 4-semialdehyde + Pyruvate <=> (2S,4S)-4-Hydroxy-2,3,4,5-tetrahydrodipicolinate + H2O (R10147, EC 4.3.3.7). Catalysed by 4-hydroxy-tetrahydrodipicolinate synthase: dapA (GLA29479_1450).
3-Hydroxypimeloyl-CoA <=> 3-Oxopimeloyl-CoA. 3-Hydroxypimeloyl-CoA + NAD+ <=> 3-Oxopimeloyl-CoA + NADH + H+ (R05305, EC 1.1.1.35). Catalysed by 3-hydroxyacyl-CoA dehydrogenase / enoyl-CoA hydratase / 3-hydroxybutyryl-CoA epimerase: GLA29479_4890; 3-hydroxyacyl-CoA dehydrogenase: GLA29479_2804.
3-Oxopimeloyl-CoA <=> Glutaryl-CoA. 3-Oxopimeloyl-CoA + CoA <=> Glutaryl-CoA + Acetyl-CoA (R05586, EC 2.3.1.16). Catalysed by acetyl-CoA acyltransferase: GLA29479_2805.
Ammonia <=> L-Glutamine. ATP + L-Glutamate + Ammonia <=> ADP + Orthophosphate + L-Glutamine (R00253, EC 6.3.1.2). Catalysed by glutamine synthetase: glnA (GLA29479_532).
Acrylic acid <=> Acrylamide. Acrylic acid + Ammonia <=> Acrylamide + H2O (R05551, EC 3.5.1.4). Catalysed by amidase: GLA29479_3283, pam (GLA29479_3373).
3'-Phosphoadenylyl sulfate <=> Adenylyl sulfate. 3'-Phosphoadenylyl sulfate + H2O <=> Adenylyl sulfate + Orthophosphate (R00508, EC 3.1.3.7). Catalysed by 3'(2'), 5'-bisphosphate nucleotidase: cysQ (GLA29479_4679).
Sulfite <=> Sulfate. Sulfite + Quinone + H2O <=> Sulfate + Hydroquinone (R11487, EC 1.8.5.6). Catalysed by sulfite dehydrogenase (quinone) subunit SoeA: GLA29479_3969; sulfite dehydrogenase (quinone) subunit SoeB: nrfC (GLA29479_3967); sulfite dehydrogenase (quinone) subunit SoeC: GLA29479_3966.
O-Succinyl-L-homoserine + Hydrogen sulfide <=> L-Homocysteine + Succinate (R01288, EC 2.5.1.48). Catalysed by cystathionine gamma-synthase: metB (GLA29479_4329).
Thiosulfate <=> Sulfite. Thiosulfate + Cyanide ion <=> Sulfite + Thiocyanate (R01931, EC 2.8.1.1). Catalysed by thiosulfate/3-mercaptopyruvate sulfurtransferase: GLA29479_1532.
D-Glucose 1-phosphate <=> UDP-glucose. UTP + D-Glucose 1-phosphate <=> Diphosphate + UDP-glucose (R00289, EC 2.7.7.9). Catalysed by UTP--glucose-1-phosphate uridylyltransferase: galU (GLA29479_2810).
UDP-glucose <=> UDP-glucuronate. UDP-glucose + H2O + 2 NAD+ <=> UDP-glucuronate + 2 NADH + 2 H+ (R00286, EC 1.1.1.22). Catalysed by UDPglucose 6-dehydrogenase: GLA29479_1128.
Ethanol <=> Acetaldehyde. Ethanol + NADP+ <=> Acetaldehyde + NADPH + H+ (R00746, EC 1.1.1.2). Catalysed by alcohol dehydrogenase (NADP+): adhc1 (GLA29479_2339).
Ethanol <=> Acetaldehyde. Ethanol + NAD+ <=> Acetaldehyde + NADH + H+ (R00754, EC 1.1.1.1). Catalysed by S-(hydroxymethyl)glutathione dehydrogenase / alcohol dehydrogenase: GLA29479_2590.
D-Fructose 1-phosphate <=> Glycerone phosphate. D-Fructose 1-phosphate <=> Glycerone phosphate + D-Glyceraldehyde (R02568, EC 4.1.2.13). Catalysed by fructose-bisphosphate aldolase, class I: fbab.
D-Glucono-1,5-lactone <=> D-Gluconic acid. D-Glucono-1,5-lactone + H2O <=> D-Gluconic acid (R01519, EC 3.1.1.17). Catalysed by gluconolactonase: GLA29479_2521.
beta-D-Glucose <=> beta-D-Glucose 6-phosphate. ATP + beta-D-Glucose <=> ADP + beta-D-Glucose 6-phosphate (R01600, EC 2.7.1.2). Catalysed by glucokinase: glk (GLA29479_1196), glk (GLA29479_4245), GLA29479_520.
alpha-D-Glucose <=> alpha-D-Glucose 6-phosphate. ATP + alpha-D-Glucose <=> ADP + alpha-D-Glucose 6-phosphate (R01786, EC 2.7.1.2). Catalysed by glucokinase: glk, GLA29479_520.
D-Glucose 1-phosphate <=> alpha-D-Glucose 6-phosphate (R00959, EC 5.4.2.2). Catalysed by phosphomannomutase / phosphoglucomutase: algC (GLA29479_4451).
Butanoyl-CoA <=> Crotonoyl-CoA. Butanoyl-CoA + NAD+ <=> Crotonoyl-CoA + NADH + H+ (R01171, EC 1.3.1.44). Catalysed by enoyl-[acyl-carrier protein] reductase / trans-2-enoyl-CoA reductase (NAD+): GLA29479_2857.
Benzoyl phosphate <=> Benzoate. Benzoyl phosphate + H2O <=> Benzoate + Orthophosphate (R01421, EC 3.6.1.7). Catalysed by acylphosphatase: yccX (GLA29479_3561).
Pyridoxamine <=> Pyridoxal. Pyridoxamine + H2O + Oxygen <=> Pyridoxal + Ammonia + Hydrogen peroxide (R01710, EC 1.4.3.5). Catalysed by pyridoxamine 5'-phosphate oxidase: pdxH (GLA29479_742).
Pyridoxine <=> Pyridoxal. Pyridoxine + Oxygen <=> Pyridoxal + Hydrogen peroxide (R01711, EC 1.4.3.5). Catalysed by pyridoxamine 5'-phosphate oxidase: pdxH.
L-Homoserine <=> O-Phospho-L-homoserine. ATP + L-Homoserine <=> ADP + O-Phospho-L-homoserine (R01771, EC 2.7.1.39). Catalysed by homoserine kinase: thrB (GLA29479_3460).
O-Phospho-L-homoserine <=> L-Threonine. O-Phospho-L-homoserine + H2O <=> L-Threonine + Orthophosphate (R01466, EC 4.2.3.1). Catalysed by threonine synthase: thrC (GLA29479_3461).
L-Homoserine <=> L-Aspartate 4-semialdehyde. L-Homoserine + NAD+ <=> L-Aspartate 4-semialdehyde + NADH + H+ (R01773, EC 1.1.1.3). Catalysed by homoserine dehydrogenase: GLA29479_1713, GLA29479_770; bifunctional aspartokinase / homoserine dehydrogenase 1: GLA29479_3459.
L-Homoserine <=> L-Aspartate 4-semialdehyde. L-Homoserine + NADP+ <=> L-Aspartate 4-semialdehyde + NADPH + H+ (R01775, EC 1.1.1.3). Catalysed by homoserine dehydrogenase: GLA29479_1713, GLA29479_770; bifunctional aspartokinase / homoserine dehydrogenase 1: GLA29479_3459.
L-Homoserine <=> O-Succinyl-L-homoserine. Succinyl-CoA + L-Homoserine <=> CoA + O-Succinyl-L-homoserine (R01777, EC 2.3.1.46). Catalysed by homoserine O-acetyltransferase/O-succinyltransferase: metX (GLA29479_1714), metX (GLA29479_2750), GLA29479_4330.
Cyclohexanone <=> epsilon-Caprolactone. Cyclohexanone + Oxygen + NADPH + H+ <=> epsilon-Caprolactone + NADP+ + H2O (R02231, EC 1.14.13.22). Catalysed by cyclohexanone monooxygenase: chnB (GLA29479_2376).
epsilon-Caprolactone <=> 6-Hydroxyhexanoic acid. epsilon-Caprolactone + H2O <=> 6-Hydroxyhexanoic acid (R03751, EC 3.1.1.17). Catalysed by gluconolactonase: GLA29479_2521.
N-Succinyl-LL-2,6-diaminoheptanedioate <=> LL-2,6-Diaminoheptanedioate. N-Succinyl-LL-2,6-diaminoheptanedioate + H2O <=> Succinate + LL-2,6-Diaminoheptanedioate (R02734, EC 3.5.1.18). Catalysed by succinyl-diaminopimelate desuccinylase: dapE (GLA29479_1574).
LL-2,6-Diaminoheptanedioate <=> meso-2,6-Diaminoheptanedioate (R02735, EC 5.1.1.7). Catalysed by diaminopimelate epimerase: dapF (GLA29479_4924).
meso-2,6-Diaminoheptanedioate <=> L-Lysine. meso-2,6-Diaminoheptanedioate <=> L-Lysine + CO2 (R00451, EC 4.1.1.20). Catalysed by bifunctional diaminopimelate decarboxylase / aspartate kinase: GLA29479_625.
L-Fuculose 1-phosphate <=> (S)-Lactaldehyde + Glycerone phosphate. L-Fuculose 1-phosphate <=> Glycerone phosphate + (S)-Lactaldehyde (R02262, EC 4.1.2.17). Catalysed by L-fuculose-phosphate aldolase: GLA29479_2684.
2-Hydroxycyclohexan-1-one <=> 1-Oxa-2-oxo-3-hydroxycycloheptane. NADPH + 2-Hydroxycyclohexan-1-one + H+ + Oxygen <=> NADP+ + 1-Oxa-2-oxo-3-hydroxycycloheptane + H2O (R06622, EC 1.14.13.22). Catalysed by cyclohexanone monooxygenase: chnB.
3-Hydroxy-3-(4-methylpent-3-en-1-yl)glutaryl-CoA <=> 7-Methyl-3-oxo-6-octenoyl-CoA. 3-Hydroxy-3-(4-methylpent-3-en-1-yl)glutaryl-CoA <=> 7-Methyl-3-oxo-6-octenoyl-CoA + Acetate (R08090, EC 4.1.3.4). Catalysed by hydroxymethylglutaryl-CoA lyase: GLA29479_3675.
7-Methyl-3-oxo-6-octenoyl-CoA <=> 5-Methylhex-4-enoyl-CoA + Acetyl-CoA. 7-Methyl-3-oxo-6-octenoyl-CoA + CoA <=> 5-Methylhex-4-enoyl-CoA + Acetyl-CoA (R08091, EC 2.3.1.16). Catalysed by acetyl-CoA acyltransferase: GLA29479_2805.
(2E)-5-Methylhexa-2,4-dienoyl-CoA <=> 3-Hydroxy-5-methylhex-4-enoyl-CoA. (2E)-5-Methylhexa-2,4-dienoyl-CoA + H2O <=> 3-Hydroxy-5-methylhex-4-enoyl-CoA (R08093, EC 4.2.1.17). Catalysed by 3-hydroxyacyl-CoA dehydrogenase / enoyl-CoA hydratase / 3-hydroxybutyryl-CoA epimerase: GLA29479_4890.
3-Hydroxy-5-methylhex-4-enoyl-CoA <=> 5-Methyl-3-oxo-4-hexenoyl-CoA. 3-Hydroxy-5-methylhex-4-enoyl-CoA + NAD+ <=> 5-Methyl-3-oxo-4-hexenoyl-CoA + NADH + H+ (R08094, EC 1.1.1.35). Catalysed by 3-hydroxyacyl-CoA dehydrogenase / enoyl-CoA hydratase / 3-hydroxybutyryl-CoA epimerase: GLA29479_4890.
5-Methyl-3-oxo-4-hexenoyl-CoA <=> 3-Methylcrotonyl-CoA. 5-Methyl-3-oxo-4-hexenoyl-CoA + CoA <=> 3-Methylcrotonyl-CoA + Acetyl-CoA (R08095, EC 2.3.1.16). Catalysed by acetyl-CoA acyltransferase: GLA29479_2805.
O-Phospho-L-serine <=> 3-Phosphonooxypyruvate. O-Phospho-L-serine + 2-Oxoglutarate <=> 3-Phosphonooxypyruvate + L-Glutamate (R04173, EC 2.6.1.52). Catalysed by phosphoserine aminotransferase: serC (GLA29479_5134).
2,3,4,5-Tetrahydrodipicolinate <=> (2S,4S)-4-Hydroxy-2,3,4,5-tetrahydrodipicolinate. 2,3,4,5-Tetrahydrodipicolinate + NAD+ + H2O <=> (2S,4S)-4-Hydroxy-2,3,4,5-tetrahydrodipicolinate + NADH + H+ (R04198, EC 1.17.1.8). Catalysed by 4-hydroxy-tetrahydrodipicolinate reductase: dapB (GLA29479_1770).
2,3,4,5-Tetrahydrodipicolinate <=> (2S,4S)-4-Hydroxy-2,3,4,5-tetrahydrodipicolinate. 2,3,4,5-Tetrahydrodipicolinate + NADP+ + H2O <=> (2S,4S)-4-Hydroxy-2,3,4,5-tetrahydrodipicolinate + NADPH + H+ (R04199, EC 1.17.1.8). Catalysed by 4-hydroxy-tetrahydrodipicolinate reductase: dapB.
Protoanemonin <=> cis-Acetylacrylate. Protoanemonin + H2O <=> cis-Acetylacrylate (R05510, EC 3.1.1.45). Catalysed by carboxymethylenebutenolidase: GLA29479_1411.
2,3,4,5-Tetrahydrodipicolinate <=> N-Succinyl-2-L-amino-6-oxoheptanedioate. Succinyl-CoA + 2,3,4,5-Tetrahydrodipicolinate + H2O <=> CoA + N-Succinyl-2-L-amino-6-oxoheptanedioate (R04365, EC 2.3.1.117). Catalysed by 2,3,4,5-tetrahydropyridine-2,6-dicarboxylate N-succinyltransferase: dapD (GLA29479_1577).
N-Succinyl-LL-2,6-diaminoheptanedioate <=> N-Succinyl-2-L-amino-6-oxoheptanedioate. N-Succinyl-LL-2,6-diaminoheptanedioate + 2-Oxoglutarate <=> N-Succinyl-2-L-amino-6-oxoheptanedioate + L-Glutamate (R04475, EC 2.6.1.17). Catalysed by acetylornithine/N-succinyldiaminopimelate aminotransferase: argD (GLA29479_3426).
cis-4-Carboxymethylenebut-2-en-4-olide <=> 2-Maleylacetate. cis-4-Carboxymethylenebut-2-en-4-olide + H2O <=> 2-Maleylacetate (R03893, EC 3.1.1.45). Catalysed by carboxymethylenebutenolidase: GLA29479_1411.
1,2-Dichloroethane <=> 2-Chloroethanol. 1,2-Dichloroethane + H2O <=> 2-Chloroethanol + Hydrochloric acid (R05284, EC 3.8.1.5). Catalysed by haloalkane dehalogenase: linB (GLA29479_2842).
trans-1,3-Dichloropropene <=> trans-3-Chloro-2-propene-1-ol. trans-1,3-Dichloropropene + H2O <=> trans-3-Chloro-2-propene-1-ol + Hydrochloric acid (R05367, EC 3.8.1.5). Catalysed by haloalkane dehalogenase: linB.
trans-3-Chloro-2-propene-1-ol <=> trans-3-Chloroallyl aldehyde. trans-3-Chloro-2-propene-1-ol + NAD+ <=> trans-3-Chloroallyl aldehyde + NADH + H+ (R05233, EC 1.1.1.1). Catalysed by S-(hydroxymethyl)glutathione dehydrogenase / alcohol dehydrogenase: GLA29479_2590.
cis-1,3-Dichloropropene <=> cis-3-Chloro-2-propene-1-ol. cis-1,3-Dichloropropene + H2O <=> cis-3-Chloro-2-propene-1-ol + Hydrochloric acid (R05368, EC 3.8.1.5). Catalysed by haloalkane dehalogenase: linB.
cis-3-Chloro-2-propene-1-ol <=> cis-3-Chloroallyl aldehyde. cis-3-Chloro-2-propene-1-ol + NAD+ <=> cis-3-Chloroallyl aldehyde + NADH + H+ (R05234, EC 1.1.1.1). Catalysed by S-(hydroxymethyl)glutathione dehydrogenase / alcohol dehydrogenase: GLA29479_2590.
1,3,4,6-Tetrachloro-1,4-cyclohexadiene <=> 2,4,5-Trichloro-2,5-cyclohexadiene-1-ol. 1,3,4,6-Tetrachloro-1,4-cyclohexadiene + H2O <=> 2,4,5-Trichloro-2,5-cyclohexadiene-1-ol + Hydrochloric acid (R05369, EC 3.8.1.5). Catalysed by haloalkane dehalogenase: linB.
2,4,5-Trichloro-2,5-cyclohexadiene-1-ol <=> 2,5-Dichloro-2,5-cyclohexadiene-1,4-diol. 2,4,5-Trichloro-2,5-cyclohexadiene-1-ol + H2O <=> 2,5-Dichloro-2,5-cyclohexadiene-1,4-diol + Hydrochloric acid (R05370, EC 3.8.1.5). Catalysed by haloalkane dehalogenase: linB.
Phenylacetaldehyde <=> Phenylacetic acid. Phenylacetaldehyde + NAD+ + H2O <=> Phenylacetic acid + NADH + H+ (R02536, EC 1.2.1.39). Catalysed by phenylacetaldehyde dehydrogenase: GLA29479_346.
Benzoylacetyl-CoA <=> Benzoyl-CoA. Benzoylacetyl-CoA + CoA <=> Benzoyl-CoA + Acetyl-CoA (R05506, EC 2.3.1.16). Catalysed by acetyl-CoA acyltransferase: GLA29479_2805.
Phenylpropanoate <=> cis-3-(Carboxy-ethyl)-3,5-cyclo-hexadiene-1,2-diol. Phenylpropanoate + Oxygen + NADH + H+ <=> cis-3-(Carboxy-ethyl)-3,5-cyclo-hexadiene-1,2-diol + NAD+ (R06782, EC 1.14.12.19). Catalysed by 3-phenylpropionate/trans-cinnamate dioxygenase ferredoxin component: bnzC.
cis-2-Chloro-4-carboxymethylenebut-2-en-1,4-olide <=> 2-Chloromaleylacetate. cis-2-Chloro-4-carboxymethylenebut-2-en-1,4-olide + H2O <=> 2-Chloromaleylacetate (R05511, EC 3.1.1.45). Catalysed by carboxymethylenebutenolidase: GLA29479_1411.
trans-4-Carboxymethylenebut-2-en-4-olide <=> 2-Maleylacetate. trans-4-Carboxymethylenebut-2-en-4-olide + H2O <=> 2-Maleylacetate (R06838, EC 3.1.1.45). Catalysed by carboxymethylenebutenolidase: GLA29479_1411.
2,5-Dichloro-carboxymethylenebut-2-en-4-olide <=> 2,5-Dichloro-4-oxohex-2-enedioate. 2,5-Dichloro-carboxymethylenebut-2-en-4-olide + H2O <=> 2,5-Dichloro-4-oxohex-2-enedioate (R06835, EC 3.1.1.45). Catalysed by carboxymethylenebutenolidase: GLA29479_1411.
4-Hydroxyphenacyl alcohol <=> 4-Hydroxybenzoate. 4-Hydroxyphenacyl alcohol + Oxygen <=> 4-Hydroxybenzoate + Formate (R01305, EC 1.13.11.41). Catalysed by 2,4'-dihydroxyacetophenone dioxygenase: GLA29479_4124.
1-Hydroxymethylnaphthalene <=> 1-Naphthaldehyde. 1-Hydroxymethylnaphthalene + NAD+ <=> 1-Naphthaldehyde + NADH + H+ (R06917, EC 1.1.1.1). Catalysed by S-(hydroxymethyl)glutathione dehydrogenase / alcohol dehydrogenase: GLA29479_2590.
(2-Naphthyl)methanol <=> 2-Naphthaldehyde. (2-Naphthyl)methanol + NAD+ <=> 2-Naphthaldehyde + NADH + H+ (R06927, EC 1.1.1.1). Catalysed by S-(hydroxymethyl)glutathione dehydrogenase / alcohol dehydrogenase: GLA29479_2590.
2-Phenylacetamide <=> Phenylacetic acid. 2-Phenylacetamide + H2O <=> Phenylacetic acid + Ammonia (R02540, EC 3.5.1.4). Catalysed by amidase: GLA29479_3283, pam.
beta-1,2,3,4,5,6-Hexachlorocyclohexane <=> beta-2,3,4,5,6-Pentachlorocyclohexanol. beta-1,2,3,4,5,6-Hexachlorocyclohexane + H2O <=> beta-2,3,4,5,6-Pentachlorocyclohexanol + Hydrochloric acid (R07669, EC 3.8.1.5). Catalysed by haloalkane dehalogenase: linB.
beta-2,3,4,5,6-Pentachlorocyclohexanol <=> beta-2,3,5,6-Tetrachloro-1,4-cyclohexanediol. beta-2,3,4,5,6-Pentachlorocyclohexanol + H2O <=> beta-2,3,5,6-Tetrachloro-1,4-cyclohexanediol + Hydrochloric acid (R07670, EC 3.8.1.5). Catalysed by haloalkane dehalogenase: linB.
Benzamide <=> Benzoate. Benzamide + H2O <=> Benzoate + Ammonia (R05590, EC 3.5.1.4). Catalysed by amidase: GLA29479_3283, pam.
Links (R)-(+)-Citronellal and Citronellate. (R)-(+)-Citronellal + NAD+ + H2O <=> Citronellate + NADH + H+ (R08087, EC 1.2.1.-). Catalysed by citronellol/citronellal dehydrogenase: GLA29479_3430.
Links (S)-(-)-Citronellal and Citronellate. (S)-(-)-Citronellal + NAD+ + H2O <=> Citronellate + NADH + H+ (R08096, EC 1.2.1.-). Catalysed by citronellol/citronellal dehydrogenase: GLA29479_3430.
5-Fluoromuconolactone <=> 2-Maleylacetate. 5-Fluoromuconolactone + H2O <=> 2-Maleylacetate + Hydrofluoric acid (R08120, EC 3.1.1.45). Catalysed by carboxymethylenebutenolidase: GLA29479_1411.
4-Fluoromuconolactone <=> 2-Maleylacetate. 4-Fluoromuconolactone + H2O <=> 2-Maleylacetate + Hydrofluoric acid (R08121, EC 3.1.1.45). Catalysed by carboxymethylenebutenolidase: GLA29479_1411.
2,3,5-Trichlorodienelactone <=> 2,3,5-Trichloromaleylacetate. 2,3,5-Trichlorodienelactone + H2O <=> 2,3,5-Trichloromaleylacetate (R09136, EC 3.1.1.45). Catalysed by carboxymethylenebutenolidase: GLA29479_1411.
3-Chloro-2-methyldienelactone <=> 3-Chloro-2-methylmaleylacetate. 3-Chloro-2-methyldienelactone + H2O <=> 3-Chloro-2-methylmaleylacetate (R09220, EC 3.1.1.45). Catalysed by carboxymethylenebutenolidase: GLA29479_1411.
2-Chloro-5-methyl-cis-dienelactone <=> 2-Chloro-5-methylmaleylacetate. 2-Chloro-5-methyl-cis-dienelactone + H2O <=> 2-Chloro-5-methylmaleylacetate (R09222, EC 3.1.1.45). Catalysed by carboxymethylenebutenolidase: GLA29479_1411.
Links beta-Citronellol and (R)-(+)-Citronellal. beta-Citronellol + NAD+ <=> (R)-(+)-Citronellal + NADH + H+ (R10125, EC 1.1.1.-). Catalysed by citronellol/citronellal dehydrogenase: GLA29479_3430.
Links (-)-Citronellol and (S)-(-)-Citronellal. (-)-Citronellol + NAD+ <=> (S)-(-)-Citronellal + NADH + H+ (R10126, EC 1.1.1.-). Catalysed by citronellol/citronellal dehydrogenase: GLA29479_3430.
3,24-Dioxocholest-4-en-26-oyl-CoA <=> 3-Oxochol-4-en-24-oyl-CoA. 3,24-Dioxocholest-4-en-26-oyl-CoA + CoA <=> 3-Oxochol-4-en-24-oyl-CoA + Propanoyl-CoA (R13467, EC 2.3.1.16). Catalysed by acetyl-CoA acyltransferase: GLA29479_2805.
3,22-Dioxochol-4-en-24-oyl-CoA <=> 3-Oxopregnene-20-carboxyl-CoA. 3,22-Dioxochol-4-en-24-oyl-CoA + CoA <=> 3-Oxopregnene-20-carboxyl-CoA + Acetyl-CoA (R13471, EC 2.3.1.16). Catalysed by acetyl-CoA acyltransferase: GLA29479_2805.
3-[(3aS,4S,5R,7aS)-5-Hydroxy-7a-methyl-1-oxooctahydro-1H-inden-4-yl]-3-oxopropanoyl-CoA <=> (3aS,4S,5R,7aS)-5-Hydroxy-7a-methyl-1-oxooctahydro-1H-indene-4-carboxyl-CoA + Acetyl-CoA. 3-[(3aS,4S,5R,7aS)-5-Hydroxy-7a-methyl-1-oxooctahydro-1H-inden-4-yl]-3-oxopropanoyl-CoA + CoA <=> (3aS,4S,5R,7aS)-5-Hydroxy-7a-methyl-1-oxooctahydro-1H-indene-4-carboxyl-CoA + Acetyl-CoA (R13479, EC 2.3.1.16). Catalysed by acetyl-CoA acyltransferase: GLA29479_2805.
9-Carboxy-6-methyl-3,7-dioxononanoyl-CoA <=> 7-Carboxy-4-methyl-5-oxoheptanoyl-CoA. 9-Carboxy-6-methyl-3,7-dioxononanoyl-CoA + CoA <=> 7-Carboxy-4-methyl-5-oxoheptanoyl-CoA + Acetyl-CoA (R13483, EC 2.3.1.16). Catalysed by acetyl-CoA acyltransferase: GLA29479_2805.

Other genes on the map
kduI1 (GLA29479_2989): 4-deoxy-L-threo-5-hexosulose-uronate ketol-isomerase 1 [K01815; EC 5.3.1.17]

Modules complete in this genome
Pentose phosphate pathway (Pentose phosphate cycle) (M00004)
Pentose phosphate pathway, oxidative phase, glucose-6P => ribulose-5P (M00006)
Pentose phosphate pathway, non-oxidative phase, fructose-6P => ribose-5P (M00007)
Entner-Doudoroff pathway, glucose-6P => glyceraldehyde-3P + pyruvate (M00008)
Assimilatory sulfate reduction, sulfate => H2S (M00176)
Assimilatory nitrate reduction, nitrate => ammonia (M00531)
CAM (Crassulacean acid metabolism), dark (M00168)
Methylcitrate cycle (M00982)
